Path2Models BMID000000140207: Isoquinoline alkaloid biosynthesis
Organism: Rickettsia prowazekii (strain Madrid E)
2 reactions and 1 gene.
The model assigns no subsystems; reactions are grouped by the KEGG pathway of their KEGG reaction, so a group may be only a fragment of its pathway. Arrows are two-way because the pipeline did not curate directions.

1. L-tyrosine:2-oxoglutarate aminotransferase, EC 2.6.1.1, 2.6.1.5, 2.6.1.57, 2.6.1.9
   2-oxoglutarate + L-tyrosine zwitterion <-> 3-(4-hydroxyphenyl)pyruvate + L-glutamate  (intracellular)
   Genes: RP091

2. L-Tyrosine:oxygen oxidoreductase (deaminating), EC 1.4.3.2
   H(+) + H2O + dioxygen + L-tyrosine zwitterion <-> H(+) + NH4(+) + 3-(4-hydroxyphenyl)pyruvate + hydrogen peroxide  (intracellular)
   Genes: RP091